One subsystem of m9-EX_glc_e7.44-osmotic_stress_7minContext_Model (extrevaro/e-merlin), a genome-scale metabolic model of Pseudomonas putida KT2440: 17 reactions and 17 genes.
The model file names no subsystems; reactions are grouped by the subsystem or pathway that their identifiers have in BiGG, VMH, KEGG or MetaCyc, so a group may be only a fragment of its pathway.

1. L 3 aminoisobutyrate transaminase
   L-Alanine + (S)-Methylmalonate semialdehyde ⇌ L-3-Amino-isobutanoate + Pyruvate  (cytosol)
   Genes: PP_0596

2. 2-aceto-2-hydroxybutanoate synthase, EC 2.2.1.6
   2-Oxobutanoate + H+ + Pyruvate → (S)-2-Aceto-2-hydroxybutanoate + CO2  (cytosol)
   Genes: PP_4679 and PP_4680

3. Ketol-acid reductoisomerase (2-Acetolactate), EC 1.1.1.86
   (S)-2-Aceto-2-hydroxybutanoate + H+ + NADPH ⇌ (R)-2,3-Dihydroxy-3-methylpentanoate + NADP+  (cytosol)
   Genes: PP_4678

4. Dihydroxy-acid dehydratase (2,3-dihydroxy-3-methylpentanoate), EC 4.2.1.9
   (R)-2,3-Dihydroxy-3-methylpentanoate → (S)-3-Methyl-2-oxopentanoate + H2O  (cytosol)
   Genes: PP_5128

5. Valine dehydrogenase
   H2O + NAD+ + L-Isoleucine ⇌ (S)-3-Methyl-2-oxopentanoate + H+ + NADH + Ammonium  (cytosol)
   Genes: PP_4617

6. Isoleucine transaminase, EC 2.6.1.42
   2-Oxoglutarate + L-Isoleucine ⇌ (S)-3-Methyl-2-oxopentanoate + L-Glutamate  (cytosol)
   Genes: PP_3511

7. Acetolactate synthase, EC 2.2.1.6
   H+ + 2 Pyruvate → (S)-2-Acetolactate + CO2  (cytosol)
   Genes: PP_1157 or PP_3365 or (PP_4679 and PP_4680)

8. Ketol-acid reductoisomerase (2,3-dihydroxy-3-methylbutanoate), EC 1.1.1.383, 1.1.1.86
   (R)-2,3-Dihydroxy-3-methylbutanoate + NADP+ ⇌ (S)-2-Acetolactate + H+ + NADPH  (cytosol)
   Genes: PP_4678

9. 3-isopropylmalate dehydrogenase, EC 1.1.1.85
   3-Carboxy-2-hydroxy-4-methylpentanoate + NAD+ → 3-Carboxy-4-methyl-2-oxopentanoate + H+ + NADH  (cytosol)
   Genes: PP_1988

10. 2-Oxo-4-methyl-3-carboxypentanoate decarboxylation, EC 1.1.1.85
   3-Carboxy-4-methyl-2-oxopentanoate + H+ → 4-Methyl-2-oxopentanoate + CO2  (cytosol)
   Genes: PP_s0001

11. L leucine dehydrogenase, EC 1.4.1.9
   L-Leucine + H2O + NAD+ ⇌ 4-Methyl-2-oxopentanoate + H+ + NADH + Ammonium  (cytosol)
   Genes: PP_4617

12. 3-isopropylmalate dehydratase, EC 4.2.1.33
   3-Carboxy-2-hydroxy-4-methylpentanoate ⇌ 2-Isopropylmaleate + H2O  (cytosol)
   Genes: PP_1985 and PP_1986

13. 2-isopropylmalate hydratase, EC 4.2.1.33
   2-Isopropylmaleate + H2O ⇌ 3-Carboxy-3-hydroxy-4-methylpentanoate  (cytosol)
   Genes: PP_1985 and PP_1986

14. Valine dehydrogenase, EC 1.4.1.23, 1.4.1.9
   H2O + NAD+ + L-Valine ⇌ 3-Methyl-2-oxobutanoate + H+ + NADH + Ammonium  (cytosol)
   Genes: PP_4617

15. 2-isopropylmalate synthase, EC 2.3.3.13
   3-Methyl-2-oxobutanoate + Acetyl-CoA + H2O → 3-Carboxy-3-hydroxy-4-methylpentanoate + CoA + H+  (cytosol)
   Genes: PP_1025

16. Dihydroxy-acid dehydratase (2,3-dihydroxy-3-methylbutanoate), EC 4.2.1.9
   (R)-2,3-Dihydroxy-3-methylbutanoate → 3-Methyl-2-oxobutanoate + H2O  (cytosol)
   Genes: PP_5128

17. L-threonine deaminase, EC 4.3.1.19
   L-Threonine → 2-Oxobutanoate + Ammonium  (cytosol)
   Genes: PP_3446 or PP_4430 or PP_5149

Subsystem: Valine, leucine, and isoleucine metabolism